Butanoate metabolism in Turicimonas muris (metagenomic species pangenome msp_0618)
Subsystem of Gut microbiome atlas model msp_0618, a genome-scale metabolic model of Turicimonas muris (metagenomic species pangenome msp_0618). It holds 5 reactions.
The model file names no subsystems; reactions are grouped by the subsystem or pathway that their identifiers have in BiGG, VMH, KEGG or MetaCyc, so a group may be only a fragment of its pathway.

reaction | equation | compartment | EC | gene rule | PMID
rxn00871: Butanoyl-CoA:orthophosphate butanoyltransferase | Phosphate + H+ + Butyryl-CoA <-> CoA + Butanoylphosphate | cytosol | 2.3.1.19 | - | -
rxn00989: Acetoacetyl-CoA hydrolase | H2O + Acetoacetyl-CoA -> CoA + H+ + Acetoacetate | cytosol | 3.1.2.11 | - | -
rxn02768 | H2O + Glutaconyl-1-CoA <-> 2-Hydroxyglutaryl-CoA | cytosol | 4.2.1.- | - | -
rxn02810: (E)-Glutaconate CoA-transferase | Acetyl-CoA + 2-Hydroxyglutarate <-> Acetate + 2-Hydroxyglutaryl-CoA | cytosol | 2.8.3.12 | - | -
rxn03468: 3-Butyn-1-al:NAD+ oxidoreductase | H2O + NAD + 3-Butyn-1-al -> NADH + 2 H+ + 3-Butynoate | cytosol | 1.2.1.3 | - | -